One subsystem of ArabidopsisCoreModel (emilpaulitz/PCM), a genome-scale metabolic model of Arabidopsis thaliana: 5 reactions and 9 genes.
The model file names no subsystems; reactions are grouped by the subsystem or pathway that their identifiers have in BiGG, VMH, KEGG or MetaCyc, so a group may be only a fragment of its pathway.

reaction | equation | compartment | EC | gene rule | PMID
Glu decarboxylase | H+ + L-Glutamate => CO2 + 4-Aminobutyrate | cytosol | 4.1.1.15 | GAD [AT5G17330] or GAD2 [AT1G65960] or GAD3 [AT2G02000] or GAD4 [AT2G02010] or GAD5 [AT3G17760] | -
GABA transaminase | Pyruvate + 4-Aminobutyrate <=> L-Alanine + Succinate semialdehyde | mitochondrion | 2.6.1.19 | POP2 [AT3G22200] | -
SCA-SeA dehydrogenase | NAD+ + H2O + Succinate semialdehyde => 2 H+ + NADH + Succinate | mitochondrion | 1.2.1.24 | ALDH5F1 [AT1G79440] | -
Glu dehydrogenase | NAD+ + H2O + L-Glutamate => H+ + NADH + 2-Oxoglutarate + Ammonia | mitochondrion | 1.4.1.2 | GDH1 [AT5G18170] or GDH2 [AT5G07440] | -
GABA transaminase | 2-Oxoglutarate + 4-Aminobutyrate => L-Glutamate + Succinate semialdehyde | mitochondrion | 2.6.1.19 | POP2 [AT3G22200] | -

Subsystem: glutamate degradation